Cardiolipin Biosynthesis CL(13:0/i-13:0/a-21:0/22:0) (SMP0197203)

Organism: Homo sapiens
Category: Metabolic

Description
Cardiolipin (CL) is an important component of the inner mitochondrial membrane where it constitutes about 20% of the total lipid composition. It is essential for the optimal function of numerous enzymes that are involved in mitochondrial energy metabolism (Wikipedia). Cardiolipin biosynthesis occurs mainly in the mitochondria, but there also exists an alternative synthesis route for CDP-diacylglycerol that takes place in the endoplasmic reticulum. This second route may supplement this pathway. All membrane-localized enzymes are coloured dark green in the image. First, dihydroxyacetone phosphate (or glycerone phosphate) from glycolysis is used by the cytosolic enzyme glycerol-3-phosphate dehydrogenase [NAD(+)] to synthesize sn-glycerol 3-phosphate. Second, the mitochondrial outer membrane enzyme glycerol-3-phosphate acyltransferase esterifies an acyl-group to the sn-1 position of sn-glycerol 3-phosphate to form 1-acyl-sn-glycerol 3-phosphate (lysophosphatidic acid or LPA). Third, the enzyme 1-acyl-sn-glycerol-3-phosphate acyltransferase converts LPA into phosphatidic acid (PA or 1,2-diacyl-sn-glycerol 3-phosphate) by esterifying an acyl-group to the sn-2 position of the glycerol backbone. PA is then transferred to the inner mitochondrial membrane to continue cardiolipin synthesis. Fourth, magnesium-dependent phosphatidate cytidylyltransferase catalyzes the conversion of PA into CDP-diacylglycerol. Fifth, CDP-diacylglycerol--glycerol-3-phosphate 3-phosphatidyltransferase synthesizes phosphatidylglycerophosphate (PGP). Sixth, phosphatidylglycerophosphatase and protein-tyrosine phosphatase dephosphorylates PGP to form phosphatidylglycerol (PG). Last, cardiolipin synthase catalyzes the synthesis of cardiolipin by transferring a phosphatidyl group from a second CDP-diacylglycerol to PG. It requires a divalent metal cation cofactor.

References
PMID 16678169, PMID 21173190, PMID 22409430, PMID 18238778, PMID 16460752, PMID 24549054, PMID 7772607, PMID 14702039, PMID 17974005